Biosynthesis of secondary metabolites - Lycorma delicatula (spotted lanternfly) (part 1 of 2)
KEGG pathway lda01110
Organism: Lycorma delicatula (spotted lanternfly) (Eukaryotes > Animals > Insects > other Insecta)
Projected from a reference pathway through KEGG orthologs, so not all of it need apply to this organism.
Only part of this genome's gene assignments is listed here.
Class: Pathway map

Heme biosynthesis, animals and fungi, glycine => heme (module M00868, complete in this genome)
Step 1: Glycine <=> 5-Aminolevulinate. Succinyl-CoA + Glycine <=> 5-Aminolevulinate + CoA + CO2 (R00830, EC 2.3.1.37). Catalysed by 5-aminolevulinate synthase: Alas (142323119).
Step 2: 5-Aminolevulinate <=> Porphobilinogen. 2 5-Aminolevulinate <=> Porphobilinogen + 2 H2O (R00036, EC 4.2.1.24). Catalysed by porphobilinogen synthase: Pbgs (142327410).
Step 3: Porphobilinogen <=> Hydroxymethylbilane. 4 Porphobilinogen + H2O <=> Hydroxymethylbilane + 4 Ammonia (R00084, EC 2.5.1.61). Catalysed by hydroxymethylbilane synthase: Hmbs (142319574).
Step 4: Hydroxymethylbilane <=> Uroporphyrinogen III. Hydroxymethylbilane <=> Uroporphyrinogen III + H2O (R03165, EC 4.2.1.75). Catalysed by uroporphyrinogen-III synthase: 142321695.
Step 5: Uroporphyrinogen III <=> Coproporphyrinogen III. Uroporphyrinogen III <=> Coproporphyrinogen III + 4 CO2 (R03197, EC 4.1.1.37). Catalysed by uroporphyrinogen decarboxylase: Urod (142329825).
Step 6: Coproporphyrinogen III <=> Protoporphyrinogen IX. Coproporphyrinogen III + Oxygen <=> Protoporphyrinogen IX + 2 CO2 + 2 H2O (R03220, EC 1.3.3.3). Catalysed by coproporphyrinogen III oxidase: Coprox (142327706).
Step 7: Protoporphyrinogen IX <=> Protoporphyrin. Protoporphyrinogen IX + 3 Oxygen <=> Protoporphyrin + 3 Hydrogen peroxide (R03222, EC 1.3.3.4). Catalysed by protoporphyrinogen/coproporphyrinogen III oxidase: Ppox (142325520).
Step 8: Protoporphyrin <=> Heme. Protoporphyrin + Fe2+ <=> Heme + 2 H+ (R00310, EC 4.98.1.1). Catalysed by protoporphyrin/coproporphyrin ferrochelatase: FeCH (142325423).

C5 isoprenoid biosynthesis, mevalonate pathway (module M00095, complete in this genome)
Step 1: Acetyl-CoA <=> Acetoacetyl-CoA. 2 Acetyl-CoA <=> CoA + Acetoacetyl-CoA (R00238, EC 2.3.1.16, 2.3.1.9). Catalysed by acetyl-CoA C-acetyltransferase: Acat1 (142327339), Acat2 (142327558); acetyl-CoA acyltransferase 2: yip2 (142322120); acetyl-CoA acyltransferase: Mtpbeta (142328096).
Step 2: Acetoacetyl-CoA + Acetyl-CoA <=> (S)-3-Hydroxy-3-methylglutaryl-CoA. (S)-3-Hydroxy-3-methylglutaryl-CoA + CoA <=> Acetyl-CoA + H2O + Acetoacetyl-CoA (R01978, EC 2.3.3.10). Catalysed by hydroxymethylglutaryl-CoA synthase: Hmgs (142333213).
Step 3: (S)-3-Hydroxy-3-methylglutaryl-CoA <=> (R)-Mevalonate. (R)-Mevalonate + CoA + 2 NADP+ <=> (S)-3-Hydroxy-3-methylglutaryl-CoA + 2 NADPH + 2 H+ (R02082, EC 1.1.1.34). Catalysed by hydroxymethylglutaryl-CoA reductase (NADPH): Hmgcr (142322215).
Step 4: (R)-Mevalonate <=> (R)-5-Phosphomevalonate. ATP + (R)-Mevalonate <=> ADP + (R)-5-Phosphomevalonate (R02245, EC 2.7.1.36). Catalysed by mevalonate kinase: 142326974.
Step 5: (R)-5-Phosphomevalonate <=> (R)-5-Diphosphomevalonate. ATP + (R)-5-Phosphomevalonate <=> ADP + (R)-5-Diphosphomevalonate (R03245, EC 2.7.4.2). Catalysed by phosphomevalonate kinase: Pmvk (142323141).
Step 6: (R)-5-Diphosphomevalonate <=> Isopentenyl diphosphate. ATP + (R)-5-Diphosphomevalonate <=> ADP + Orthophosphate + Isopentenyl diphosphate + CO2 (R01121, EC 4.1.1.33). Catalysed by diphosphomevalonate decarboxylase: Mvd (142329448).
Step 7: Isopentenyl diphosphate <=> Dimethylallyl diphosphate (R01123, EC 5.3.3.2). Catalysed by isopentenyl-diphosphate Delta-isomerase: Idi (142324785).

C10-C20 isoprenoid biosynthesis, non-plant eukaryotes (module M00367, complete in this genome)
Step 1: Dimethylallyl diphosphate + Isopentenyl diphosphate <=> Geranyl diphosphate. Dimethylallyl diphosphate + Isopentenyl diphosphate <=> Diphosphate + Geranyl diphosphate (R01658, EC 2.5.1.1). Catalysed by farnesyl diphosphate synthase: 142321463; geranylgeranyl diphosphate synthase, type III: qm (142321717).
Step 2: Geranyl diphosphate + Isopentenyl diphosphate <=> trans,trans-Farnesyl diphosphate. Geranyl diphosphate + Isopentenyl diphosphate <=> Diphosphate + trans,trans-Farnesyl diphosphate (R02003, EC 2.5.1.10). Catalysed by farnesyl diphosphate synthase: 142321463; geranylgeranyl diphosphate synthase, type III: qm.
Step 3: trans,trans-Farnesyl diphosphate + Isopentenyl diphosphate <=> Geranylgeranyl diphosphate. trans,trans-Farnesyl diphosphate + Isopentenyl diphosphate <=> Diphosphate + Geranylgeranyl diphosphate (R02061, EC 2.5.1.29). Catalysed by geranylgeranyl diphosphate synthase, type III: qm.

Glyoxylate cycle (module M00012, partly present)
Step 1: Acetyl-CoA + Oxaloacetate <=> Citrate. Citrate + CoA <=> Acetyl-CoA + H2O + Oxaloacetate (R00351, EC 2.3.3.1). Catalysed by citrate synthase: kdn (142319035).
Step 2: Citrate <=> cis-Aconitate. Citrate <=> cis-Aconitate + H2O (R01325, EC 4.2.1.3). Catalysed by aconitate hydratase: 142324832.
Step 3: cis-Aconitate <=> Isocitrate. Isocitrate <=> cis-Aconitate + H2O (R01900, EC 4.2.1.3). Catalysed by aconitate hydratase: 142324832.
Step 4: Isocitrate <=> Glyoxylate. Reaction R00479.
Step 5: Acetyl-CoA + Glyoxylate => (S)-Malate. Reaction R00472 or R00473 then R10612.
Step 6: (S)-Malate <=> Oxaloacetate. (S)-Malate + NAD+ <=> Oxaloacetate + NADH + H+ (R00342, EC 1.1.1.37). Catalysed by malate dehydrogenase: Mdh1 (142326289); malate dehydrogenase: 142323569.

Further reactions
Delta7-Avenasterol <=> 5-Dehydroavenasterol. Delta7-Avenasterol + 2 Ferrocytochrome b5 + Oxygen + 2 H+ <=> 5-Dehydroavenasterol + 2 Ferricytochrome b5 + 2 H2O (R07486, EC 1.14.19.20). Catalysed by Delta7-sterol 5-desaturase: 142318230.
5-Dehydroavenasterol <=> Isofucosterol (R07487, EC 1.3.1.21). Catalysed by 7-dehydrocholesterol reductase: 142327685.
Isofucosterol <=> beta-Sitosterol. Isofucosterol + NADPH + H+ <=> beta-Sitosterol + NADP+ (R07488, EC 1.3.1.-). Catalysed by Delta24-sterol reductase: 142319086.
Episterol <=> 5-Dehydroepisterol. Episterol + 2 Ferrocytochrome b5 + Oxygen + 2 H+ <=> 5-Dehydroepisterol + 2 Ferricytochrome b5 + 2 H2O (R07491, EC 1.14.19.20). Catalysed by Delta7-sterol 5-desaturase: 142318230.
5-Dehydroepisterol <=> 24-Methylenecholesterol (R07492, EC 1.3.1.21). Catalysed by 7-dehydrocholesterol reductase: 142327685.
24-Methylenecholesterol <=> Campesterol. 24-Methylenecholesterol + NADPH + H+ <=> Campesterol + NADP+ (R07493, EC 1.3.1.-). Catalysed by Delta24-sterol reductase: 142319086.
4,4-Dimethyl-5alpha-cholesta-8,14,24-trien-3beta-ol <=> 14-Demethyllanosterol. 14-Demethyllanosterol + NADP+ <=> 4,4-Dimethyl-5alpha-cholesta-8,14,24-trien-3beta-ol + NADPH + H+ (R05639, EC 1.3.1.70). Catalysed by Delta14-sterol reductase (lamin-B receptor): 142327999.
3-Methyl-2-oxobutanoic acid <=> L-Valine. L-Valine + 2-Oxoglutarate <=> 3-Methyl-2-oxobutanoic acid + L-Glutamate (R01214, EC 2.6.1.42). Catalysed by branched-chain amino acid aminotransferase: Bcat (142332543).
(S)-3-Methyl-2-oxopentanoic acid <=> L-Isoleucine. L-Isoleucine + 2-Oxoglutarate <=> (S)-3-Methyl-2-oxopentanoic acid + L-Glutamate (R02199, EC 2.6.1.42). Catalysed by branched-chain amino acid aminotransferase: Bcat.
L-Glutamate <=> L-Glutamyl-tRNA(Glu). tRNA(Glu) + L-Glutamate + ATP <=> L-Glutamyl-tRNA(Glu) + Diphosphate + AMP (R05578, EC 6.1.1.17). Catalysed by glutamyl-tRNA synthetase: GluRS-m (142332825); bifunctional glutamyl/prolyl-tRNA synthetase: GluProRS (142324932).
2-Phosphoglycolate <=> Glycolate. 2-Phosphoglycolate + H2O <=> Glycolate + Orthophosphate (R01334, EC 3.1.3.18). Catalysed by phosphoglycolate phosphatase: 142320531.
Glycolate + Oxygen <=> Glyoxylate + Hydrogen peroxide (R00475, EC 1.1.3.15). Catalysed by (S)-2-hydroxy-acid oxidase: 142330463.
Hydrogen peroxide <=> Oxygen. 2 Hydrogen peroxide <=> Oxygen + 2 H2O (R00009, EC 1.11.1.6). Catalysed by catalase: Cat (142329336).
Glyoxylate + L-Glutamate <=> 2-Oxoglutarate + Glycine. Glycine + 2-Oxoglutarate <=> Glyoxylate + L-Glutamate (R00372, EC 2.6.1.44). Catalysed by alanine-glyoxylate transaminase / (R)-3-amino-2-methylpropionate-pyruvate transaminase: 142326706.
Glycine <=> Ammonia. Glycine + Tetrahydrofolate + NAD+ <=> 5,10-Methylenetetrahydrofolate + Ammonia + CO2 + NADH + H+ (R01221, EC 1.4.1.27). Catalysed by dihydrolipoyl dehydrogenase: 142333441; glycine cleavage system T protein (aminomethyltransferase): 142331081; glycine cleavage system H protein: ppl (142329146).
Riboflavin <=> FMN. ATP + Riboflavin <=> ADP + FMN (R00549, EC 2.7.1.26). Catalysed by riboflavin kinase: Rfk (142325014).
4-Hydroxybenzoate + all-trans-Polyprenyl diphosphate <=> 4-Hydroxy-3-polyprenylbenzoate. all-trans-Polyprenyl diphosphate + 4-Hydroxybenzoate <=> 4-Hydroxy-3-polyprenylbenzoate + Diphosphate (R05000, EC 2.5.1.39). Catalysed by 4-hydroxybenzoate polyprenyltransferase: Coq2 (142332093).
2-Methoxy-6-all-trans-polyprenyl-1,4-benzoquinol <=> 5-Methoxy-2-methyl-3-(all-trans-polyprenyl)benzene-1,4-diol. S-Adenosyl-L-methionine + 2-Methoxy-6-all-trans-polyprenyl-1,4-benzoquinol <=> S-Adenosyl-L-homocysteine + 5-Methoxy-2-methyl-3-(all-trans-polyprenyl)benzene-1,4-diol (R09737, EC 2.1.1.201). Catalysed by 2-methoxy-6-polyprenyl-1,4-benzoquinol methylase: Coq5 (142334267).
D-Mannose 6-phosphate <=> D-Mannose 1-phosphate (R01818, EC 5.4.2.8). Catalysed by phosphomannomutase: Pmm2 (142322462).
D-Mannose 1-phosphate <=> GDP-mannose. GTP + D-Mannose 1-phosphate <=> Diphosphate + GDP-mannose (R00885, EC 2.7.7.13). Catalysed by mannose-1-phosphate guanylyltransferase: Gmppa (142321723), Gmppb (142324847).
L-Methionine <=> S-Adenosyl-L-methionine. Orthophosphate + Diphosphate + S-Adenosyl-L-methionine <=> ATP + L-Methionine + H2O (R00177, EC 2.5.1.6). Catalysed by S-adenosylmethionine synthetase: Sam-S (142322344), 142324931.
L-Tryptophan <=> Tryptamine. L-Tryptophan <=> Tryptamine + CO2 (R00685, EC 4.1.1.105, 4.1.1.28). Catalysed by aromatic-L-amino-acid/L-tryptophan decarboxylase: Ddc (142319416).
Amylose <=> Starch (R02110, EC 2.4.1.18). Catalysed by 1,4-alpha-glucan branching enzyme: AGBE (142323225).
L-Glutamine <=> Carbamoyl phosphate. 2 ATP + L-Glutamine + HCO3- + H2O <=> 2 ADP + Orthophosphate + L-Glutamate + Carbamoyl phosphate (R00575, EC 6.3.5.5). Catalysed by carbamoyl-phosphate synthase / aspartate carbamoyltransferase / dihydroorotase: r (142324129).
Carbamoyl phosphate <=> L-Citrulline. Carbamoyl phosphate + L-Ornithine <=> Orthophosphate + L-Citrulline (R01398, EC 2.1.3.3). Catalysed by ornithine carbamoyltransferase: 142319952.
L-Aspartate <=> beta-Alanine. L-Aspartate <=> beta-Alanine + CO2 (R00489, EC 4.1.1.15). Catalysed by glutamate decarboxylase: Gad1 (142322899).
Phenylpyruvate <=> L-Phenylalanine. L-Phenylalanine + 2-Oxoglutarate <=> Phenylpyruvate + L-Glutamate (R00694, EC 2.6.1.1, 2.6.1.5). Catalysed by tyrosine aminotransferase: Tat (142320664); aspartate aminotransferase, cytoplasmic: Got1 (142328910); aspartate aminotransferase, mitochondrial: Got2 (142319566).
24-Methylenecholesterol <=> 24-epi-Campesterol. 24-Methylenecholesterol + NADPH + H+ <=> 24-epi-Campesterol + NADP+ (R11096, EC 1.3.1.-). Catalysed by Delta24-sterol reductase: 142319086.
trans,trans-Farnesyl diphosphate <=> ditrans,polycis-Polyprenyl diphosphate. trans,trans-Farnesyl diphosphate + n Isopentenyl diphosphate <=> ditrans,polycis-Polyprenyl diphosphate + n Diphosphate (R05556, EC 2.5.1.87). Catalysed by ditrans,polycis-polyprenyl diphosphate synthase: Dhdds (142328165); dehydrodolichyl diphosphate syntase complex subunit NUS1: Tango14 (142328153).
trans,trans-Farnesyl diphosphate <=> all-trans-Decaprenyl diphosphate. trans,trans-Farnesyl diphosphate + 7 Isopentenyl diphosphate <=> all-trans-Decaprenyl diphosphate + 7 Diphosphate (R09249, EC 2.5.1.91). Catalysed by decaprenyl-diphosphate synthase subunit 2: Pdss2 (142331523).
trans,trans-Farnesyl diphosphate <=> S-Farnesyl protein. trans,trans-Farnesyl diphosphate + Protein-cysteine <=> S-Farnesyl protein + Diphosphate (R09844, EC 2.5.1.58). Catalysed by protein farnesyltransferase subunit beta: Fntb (142324955); protein farnesyltransferase/geranylgeranyltransferase type-1 subunit alpha: Fnta (142325304).
S-Farnesyl protein <=> Protein C-terminal S-farnesyl-L-cysteine. S-Farnesyl protein + H2O <=> Protein C-terminal S-farnesyl-L-cysteine + Peptide (R09845, EC 3.4.24.84). Catalysed by STE24 endopeptidase: 142328461; intramembrane prenyl-peptidase: Sras (142324500).
Protein C-terminal S-farnesyl-L-cysteine <=> Protein C-terminal S-farnesyl-L-cysteine methyl ester. S-Adenosyl-L-methionine + Protein C-terminal S-farnesyl-L-cysteine <=> S-Adenosyl-L-homocysteine + Protein C-terminal S-farnesyl-L-cysteine methyl ester (R04496, EC 2.1.1.100). Catalysed by protein-S-isoprenylcysteine O-methyltransferase: Icmt (142332257).
Zymosterol <=> 5alpha-Cholest-8-en-3beta-ol. Zymosterol + NADPH + H+ <=> 5alpha-Cholest-8-en-3beta-ol + NADP+ (R07498, EC 1.3.1.72). Catalysed by Delta24-sterol reductase: 142319086.
Acetyl-CoA + Oxaloacetate <=> Citrate. ATP + Citrate + CoA <=> ADP + Orthophosphate + Acetyl-CoA + Oxaloacetate (R00352, EC 2.3.3.8). Catalysed by ATP citrate (pro-S)-lyase: ATPCL (142326128).
Acetyl-CoA <=> Malonyl-CoA. ATP + Acetyl-CoA + HCO3- <=> ADP + Orthophosphate + Malonyl-CoA (R00742, EC 6.4.1.2). Catalysed by acetyl-CoA carboxylase / biotin carboxylase 1: ACC (142323653).
Acetaldehyde <=> Acetate. Acetaldehyde + NAD+ + H2O <=> Acetate + NADH + H+ (R00710, EC 1.2.1.3). Catalysed by aldehyde dehydrogenase (NAD+): Aldh (142321880), 142333005; aldehyde dehydrogenase family 7 member A1: Aldh7A1 (142323785).
Acetate <=> Acetyl-CoA. ATP + Acetate + CoA <=> AMP + Diphosphate + Acetyl-CoA (R00235, EC 6.2.1.1). Catalysed by acetyl-CoA synthetase: AcCoAS (142329406).
Propanoyl-CoA + Acetyl-CoA <=> 2-Methylacetoacetyl-CoA. Propanoyl-CoA + Acetyl-CoA <=> CoA + 2-Methylacetoacetyl-CoA (R00927, EC 2.3.1.16). Catalysed by acetyl-CoA acyltransferase 2: yip2; acetyl-CoA acyltransferase: Mtpbeta.
Acetaldehyde <=> Acetate. Acetaldehyde + NADP+ + H2O <=> Acetate + NADPH + H+ (R00711, EC 1.2.1.5). Catalysed by aldehyde dehydrogenase (NAD(P)+): Aldh-III (142321875).
Very-long-chain acyl-CoA + Malonyl-CoA <=> Very-long-chain 3-oxoacyl-CoA. Very-long-chain acyl-CoA + Malonyl-CoA <=> Very-long-chain 3-oxoacyl-CoA + CO2 + CoA (R10825, EC 2.3.1.199). Catalysed by elongation of very long chain fatty acids protein 6: Baldspot (142330812).
4-Hydroxybenzoate + all-trans-Nonaprenyl diphosphate <=> 3-Nonaprenyl-4-hydroxybenzoate. all-trans-Nonaprenyl diphosphate + 4-Hydroxybenzoate <=> Diphosphate + 3-Nonaprenyl-4-hydroxybenzoate (R07273, EC 2.5.1.39). Catalysed by 4-hydroxybenzoate polyprenyltransferase: Coq2.
L-Aspartate <=> Oxaloacetate. L-Aspartate + 2-Oxoglutarate <=> Oxaloacetate + L-Glutamate (R00355, EC 2.6.1.1). Catalysed by aspartate aminotransferase, cytoplasmic: Got1; aspartate aminotransferase, mitochondrial: Got2.
Pyruvate <=> Phosphoenolpyruvate. ATP + Pyruvate <=> ADP + Phosphoenolpyruvate (R00200, EC 2.7.1.40). Catalysed by pyruvate kinase: 142329925, 142330753.
Pyruvate <=> Acetyl-CoA. Pyruvate + CoA + NAD+ <=> Acetyl-CoA + CO2 + NADH + H+ (R00209, EC 1.2.1.104). Catalysed by pyruvate dehydrogenase E1 component subunit alpha: 142321123; pyruvate dehydrogenase E1 component subunit beta: Pdhb (142323446), 142325080; dihydrolipoyl dehydrogenase: 142333441; pyruvate dehydrogenase E2 component (dihydrolipoyllysine-residue acetyltransferase): muc (142318371), 142332015.
Oxaloacetate <=> Phosphoenolpyruvate. GTP + Oxaloacetate <=> GDP + Phosphoenolpyruvate + CO2 (R00431, EC 4.1.1.32). Catalysed by phosphoenolpyruvate carboxykinase (GTP): Pepck1 (142328962).
Oxaloacetate <=> Phosphoenolpyruvate. ITP + Oxaloacetate <=> IDP + Phosphoenolpyruvate + CO2 (R00726, EC 4.1.1.32). Catalysed by phosphoenolpyruvate carboxykinase (GTP): Pepck1.
Sinapyl alcohol <=> Syringyl lignin (R03919, EC 1.11.1.7). Catalysed by peroxidase: 142318915; peroxiredoxin 6: Prx6a (142319734).
3,4-Dihydroxy-L-phenylalanine <=> Dopamine. 3,4-Dihydroxy-L-phenylalanine <=> Dopamine + CO2 (R02080, EC 4.1.1.28). Catalysed by aromatic-L-amino-acid/L-tryptophan decarboxylase: Ddc.
L-Tyrosine <=> 3-(4-Hydroxyphenyl)pyruvate. L-Tyrosine + 2-Oxoglutarate <=> 3-(4-Hydroxyphenyl)pyruvate + L-Glutamate (R00734, EC 2.6.1.1, 2.6.1.5). Catalysed by tyrosine aminotransferase: Tat; aspartate aminotransferase, cytoplasmic: Got1; aspartate aminotransferase, mitochondrial: Got2.
L-Tyrosine <=> Tyramine. L-Tyrosine <=> Tyramine + CO2 (R00736, EC 4.1.1.28). Catalysed by aromatic-L-amino-acid/L-tryptophan decarboxylase: Ddc.
L-Tyrosine <=> 3,4-Dihydroxy-L-phenylalanine. L-Tyrosine + Tetrahydrobiopterin + Oxygen <=> 3,4-Dihydroxy-L-phenylalanine + 4a-Hydroxytetrahydrobiopterin (R07212, EC 1.14.16.2). Catalysed by tyrosine 3-monooxygenase: ple (142329591).
Coniferyl alcohol <=> Guaiacyl lignin (R02596, EC 1.11.1.7). Catalysed by peroxidase: 142318915; peroxiredoxin 6: Prx6a.
4-Coumaryl alcohol <=> p-Hydroxyphenyl lignin (R04007, EC 1.11.1.7). Catalysed by peroxidase: 142318915; peroxiredoxin 6: Prx6a.
Dimethylallyl diphosphate <=> tRNA containing 6-isopentenyladenosine. Dimethylallyl diphosphate + tRNA adenine <=> Diphosphate + tRNA containing 6-isopentenyladenosine (R01122, EC 2.5.1.75). Catalysed by tRNA dimethylallyltransferase: 142326246.
Menaquinol <=> 2,3-Epoxymenaquinone. 2,3-Epoxymenaquinone + Gla protein + H2O <=> Menaquinol + Gla protein precursor + CO2 + Oxygen (R09991, EC 4.1.1.90). Catalysed by vitamin K-dependent gamma-carboxylase: GC (142331169).
Menaquinone <=> 2,3-Epoxymenaquinone. 2,3-Epoxymenaquinone + Dithiothreitol <=> Menaquinone + Oxidized dithiothreitol + H2O (R09992, EC 1.17.4.4). Catalysed by vitamin-K-epoxide reductase (warfarin-sensitive): Vkor (142323882).
Phylloquinone <=> Vitamin K1 epoxide. Phylloquinone + Oxidized dithiothreitol + H2O <=> Vitamin K1 epoxide + Dithiothreitol (R03511, EC 1.17.4.4). Catalysed by vitamin-K-epoxide reductase (warfarin-sensitive): Vkor.
Phylloquinol <=> Vitamin K1 epoxide. Gla protein + Vitamin K1 epoxide + H2O <=> Gla protein precursor + Phylloquinol + CO2 + Oxygen (R05144, EC 4.1.1.90). Catalysed by vitamin K-dependent gamma-carboxylase: GC.
L-Histidine <=> Histamine. L-Histidine <=> Histamine + CO2 (R01167, EC 4.1.1.22). Catalysed by histidine decarboxylase: 142324298.
L-Glutamate <=> 2-Oxoglutarate. 2 L-Glutamate + NAD+ <=> L-Glutamine + 2-Oxoglutarate + NADH + H+ (R00093, EC 1.4.1.14). Catalysed by glutamate synthase (NADH): 142331019.
2-Oxoglutarate <=> Succinyl-CoA. 2-Oxoglutarate + CoA + NAD+ <=> Succinyl-CoA + CO2 + NADH + H+ (R08549, EC 1.2.1.105). Catalysed by dihydrolipoyl dehydrogenase: 142333441; 2-oxoglutarate dehydrogenase E2 component (dihydrolipoamide succinyltransferase): 142325124.
L-Glutamate <=> L-Glutamyl 5-phosphate. ATP + L-Glutamate <=> ADP + L-Glutamyl 5-phosphate (R00239, EC 2.7.2.11). Catalysed by delta-1-pyrroline-5-carboxylate synthetase: P5CS (142324851).
Uroporphyrinogen I <=> Coproporphyrinogen I. Uroporphyrinogen I <=> Coproporphyrinogen I + 4 CO2 (R04972, EC 4.1.1.37). Catalysed by uroporphyrinogen decarboxylase: Urod.
Coproporphyrinogen III <=> Coproporphyrin III. Coproporphyrinogen III + 3 Oxygen <=> Coproporphyrin III + 3 Hydrogen peroxide (R04178, EC 1.3.3.15). Catalysed by protoporphyrinogen/coproporphyrinogen III oxidase: Ppox.
Heme <=> Heme O. Heme + H2O + trans,trans-Farnesyl diphosphate <=> Heme O + Diphosphate (R07411, EC 2.5.1.141). Catalysed by heme o synthase: Cox10 (142323913).
3-Phospho-D-glycerate <=> 3-Phospho-D-glyceroyl phosphate. ATP + 3-Phospho-D-glycerate <=> ADP + 3-Phospho-D-glyceroyl phosphate (R01512, EC 2.7.2.3). Catalysed by phosphoglycerate kinase: 142321582, Pgk (142323320).
3-Phospho-D-glycerate <=> 3-Phosphonooxypyruvate. 3-Phospho-D-glycerate + NAD+ <=> 3-Phosphonooxypyruvate + NADH + H+ (R01513, EC 1.1.1.95). Catalysed by D-3-phosphoglycerate dehydrogenase / 2-oxoglutarate reductase: 142319720.
L-Serine <=> Pyruvate. L-Serine <=> Pyruvate + Ammonia (R00220, EC 4.3.1.17, 4.3.1.19). Catalysed by threonine dehydratase: Srr (142323188); L-serine/L-threonine ammonia-lyase: 142323321.
L-Serine <=> O-Phospho-L-serine. O-Phospho-L-serine + H2O <=> L-Serine + Orthophosphate (R00582, EC 3.1.3.3). Catalysed by phosphoserine phosphatase: aay (142324244).
O-Phospho-L-serine <=> 3-Phosphonooxypyruvate. O-Phospho-L-serine + 2-Oxoglutarate <=> 3-Phosphonooxypyruvate + L-Glutamate (R04173, EC 2.6.1.52). Catalysed by phosphoserine aminotransferase: 142329907.
L-Serine <=> L-Cysteine. L-Serine + Hydrogen sulfide <=> L-Cysteine + H2O (R00891, EC 4.2.1.22). Catalysed by cystathionine beta-synthase: Cbs (142324857).
L-Serine <=> L-Cystathionine. L-Serine + L-Homocysteine <=> L-Cystathionine + H2O (R01290, EC 4.2.1.22). Catalysed by cystathionine beta-synthase: Cbs.
L-Cystathionine <=> L-Homocysteine. L-Cystathionine + H2O <=> L-Homocysteine + Ammonia + Pyruvate (R01286, EC 4.4.1.13). Catalysed by kynurenine---oxoglutarate transaminase / cysteine-S-conjugate beta-lyase / glutamine---phenylpyruvate transaminase: Kyat (142327314).
2-Oxo-5-methylthiopentanoic acid <=> Homomethionine. 2-Oxo-5-methylthiopentanoic acid + L-Amino acid <=> Homomethionine + 2-Oxo acid (R08622, EC 2.6.1.-). Catalysed by branched-chain amino acid aminotransferase: Bcat.
L-Homocysteine <=> L-Methionine. S-Methyl-L-methionine + L-Homocysteine <=> 2 L-Methionine (R11063, EC 2.1.1.10). Catalysed by homocysteine S-methyltransferase: 142319469.
D-Glycerate <=> 2-Phospho-D-glycerate. D-Glycerate + ATP <=> 2-Phospho-D-glycerate + ADP (R08572, EC 2.7.1.165). Catalysed by glycerate 2-kinase: 142321284.
2-Phospho-D-glycerate <=> Phosphoenolpyruvate. 2-Phospho-D-glycerate <=> Phosphoenolpyruvate + H2O (R00658, EC 4.2.1.11). Catalysed by enolase 1/2/3: Eno (142333563).
2-Phospho-D-glycerate <=> 3-Phospho-D-glycerate (R01518, EC 5.4.2.11). Catalysed by 2,3-bisphosphoglycerate-dependent phosphoglycerate mutase: 142324438, Pglym78 (142324973).
Ammonia <=> L-Glutamine. L-Glutamine + H2O <=> L-Glutamate + Ammonia (R00256, EC 3.5.1.2, 6.3.5.5). Catalysed by glutaminase: GLS (142327000); carbamoyl-phosphate synthase / aspartate carbamoyltransferase / dihydroorotase: r.
L-Proline <=> (S)-1-Pyrroline-5-carboxylate. L-Proline + NAD+ <=> (S)-1-Pyrroline-5-carboxylate + NADH + H+ (R01248, EC 1.5.1.2). Catalysed by pyrroline-5-carboxylate reductase: P5cr-2 (142319068), P5cr (142320374).
L-Proline <=> (S)-1-Pyrroline-5-carboxylate. L-Proline + NADP+ <=> (S)-1-Pyrroline-5-carboxylate + NADPH + H+ (R01251, EC 1.5.1.2). Catalysed by pyrroline-5-carboxylate reductase: P5cr-2, P5cr.
L-Proline <=> (S)-1-Pyrroline-5-carboxylate. L-Proline + Quinone <=> (S)-1-Pyrroline-5-carboxylate + Hydroquinone (R01253, EC 1.5.5.2). Catalysed by proline dehydrogenase: slgA (142323134), 142332340.
ATP + Glycerone <=> ADP + Glycerone phosphate (R01011, EC 2.7.1.29). Catalysed by triose/dihydroxyacetone kinase / FAD-AMP lyase (cyclizing): 142326732, Bap55 (142326734).
ADP <=> ATP. ATP + H2O <=> ADP + Orthophosphate (R00086, EC 3.6.1.15). Catalysed by nucleoside-triphosphatase: 142325484.
ATP + 1-Acylglycerol <=> ADP + 1-Acyl-sn-glycerol 3-phosphate (R02757, EC 2.7.1.94). Catalysed by acylglycerol kinase: Mulk (142332317).
Links 1-Acylglycerol and Glycerol. 1-Acylglycerol + H2O <=> Glycerol + Fatty acid (R01351, EC 3.1.1.23). Catalysed by abhydrolase domain-containing protein 16A: 142329271.
Links Glycerol and D-Glyceraldehyde. Glycerol + NAD+ <=> D-Glyceraldehyde + NADH + H+ (R01036, EC 1.1.1.21). Catalysed by aldehyde reductase: 142324429.
Links D-Glyceraldehyde and D-Glycerate. D-Glyceraldehyde + NAD+ + H2O <=> D-Glycerate + NADH + H+ (R01752, EC 1.2.1.3). Catalysed by aldehyde dehydrogenase (NAD+): Aldh, 142333005; aldehyde dehydrogenase family 7 member A1: Aldh7A1.
Links Triacylglycerol and 1,2-Diacyl-sn-glycerol. Triacylglycerol + H2O <=> 1,2-Diacyl-sn-glycerol + Fatty acid (R02250, EC 3.1.1.3). Catalysed by pancreatic lipase-related protein 1: 142332529; pancreatic lipase-related protein 2: 142332533; gastric triacylglycerol lipase: 142329349; patatin-like phospholipase domain-containing protein 2: bmm (142332587).
1,2-Diacyl-sn-glycerol <=> Phosphatidate. Phosphatidate + H2O <=> 1,2-Diacyl-sn-glycerol + Orthophosphate (R02239, EC 3.1.3.4). Catalysed by phospholipid phosphatase: 142321375, 142321453; phosphatidate phosphatase LPIN: Lpin (142317397).
Phosphatidylserine <=> Phosphatidylethanolamine. Phosphatidylserine <=> Phosphatidylethanolamine + CO2 (R02055, EC 4.1.1.65). Catalysed by phosphatidylserine decarboxylase: 142333029.
Phosphatidylethanolamine <=> Phosphatidate. Phosphatidylethanolamine + H2O <=> Ethanolamine + Phosphatidate (R02051, EC 3.1.4.4). Catalysed by phospholipase D1/2: Pld (142320546); phospholipase D3/4: 142330458.
Phosphatidylcholine <=> Phosphatidate. Phosphatidylcholine + H2O <=> Phosphatidate + Choline (R01310, EC 3.1.4.4). Catalysed by phospholipase D1/2: Pld; phospholipase D3/4: 142330458.
Phosphatidate <=> 1-Acyl-sn-glycerol 3-phosphate. Phosphatidate + CoA <=> 1-Acyl-sn-glycerol 3-phosphate + Acyl-CoA (R02241, EC 2.3.1.51). Catalysed by lysophosphatidate acyltransferase: 142327401, 142327545; lysocardiolipin and lysophospholipid acyltransferase: 142327251; lysophospholipid acyltransferase 1/2: oys (142330330); lysophosphatidic acid acyltransferase / lysophosphatidylinositol acyltransferase: 142330996.
1,2-Diacyl-sn-glycerol <=> Phosphatidate. ATP + 1,2-Diacyl-sn-glycerol <=> ADP + Phosphatidate (R02240, EC 2.7.1.107). Catalysed by diacylglycerol kinase (ATP): Dgk (142322861), Dgkepsilon (142330143), rdgA (142331951), 142333319, 142334231.
Links Triacylglycerol and 1,2-Diacyl-sn-glycerol. Triacylglycerol + CoA <=> 1,2-Diacyl-sn-glycerol + Acyl-CoA (R02251, EC 2.3.1.20). Catalysed by diacylglycerol O-acyltransferase 1: mdy (142319332).
Phosphatidylcholine <=> (9Z,12Z,15Z)-Octadecatrienoic acid. Phosphatidylcholine + H2O <=> 1-Acyl-sn-glycero-3-phosphocholine + (9Z,12Z,15Z)-Octadecatrienoic acid (R07859, EC 3.1.1.4). Catalysed by phospholipase B1, membrane-associated: 142321006; calcium-independent phospholipase A2: iPLA2-VIA (142328774).
Phosphatidylethanolamine <=> 1,2-Diacyl-sn-glycerol. Phosphatidylethanolamine + H2O <=> 1,2-Diacyl-sn-glycerol + Ethanolamine phosphate (R02052, EC 3.1.4.62). Catalysed by sphingomyelin synthase / ceramide phosphoethanolamine synthase / phosphatidylethanolamine phospholipase C: 142322036; ceramide phosphoethanolamine synthase / phosphatidylethanolamine phospholipase C: 142331490.
Phosphatidylethanolamine <=> 1,2-Diacyl-sn-glycerol. CDP-ethanolamine + 1,2-Diacyl-sn-glycerol <=> CMP + Phosphatidylethanolamine (R02057, EC 2.7.8.1). Catalysed by ethanolaminephosphotransferase: 142330624; choline/ethanolamine phosphotransferase: bbc (142319319).
